Peptidoglycan biosynthesis in an organism or community that the file does not name
Subsystem of filled_rev_v2_KBase_model (marichards/methanococcus), a genome-scale metabolic model of an organism or community that the file does not name. It holds 3 reactions and 3 genes.
The model file names no subsystems; reactions are grouped by the subsystem or pathway that their identifiers have in BiGG, VMH, KEGG or MetaCyc, so a group may be only a fragment of its pathway.

reaction | equation | compartment | EC | gene rule | PMID
rxn03407_c0__c0: Undecaprenyl-diphospho-N-acetylmuramoyl-(N-acetylglucosamine)- | NH3 + ATP + Undecaprenyl-diphospho-N-acetylmuramoyl-(N-acetylglucosamine)-L-alanyl-gamma-D-glutamyl-L-lysyl-D-alanyl-D-alanine -> ADP + H+ + Undecaprenyl-diphospho-N-acetylmuramoyl-(N-acetylglucosamine)-L-alanyl-D-isoglutaminyl-L-lysyl-D-alanyl-D-alanine + Phosphate | cytosol_0 | 6.3.5.- | kb|g.575.peg.1206 | -
rxn03904_c0__c0: UDPMurAc(oyl-L-Ala-D-gamma-Glu-L-Lys-D-Ala-D-Ala):undecaprenyl- | UDP-N-acetylmuramoyl-L-alanyl-D-glutamyl-6-carboxy-L-lysyl-D-alanyl- D-alanine + Undecaprenylphosphate -> UMP + Undecaprenyl-diphospho-N-acetylmuramoyl-L-alanyl-D-glutamyl-meso-2-6-diaminopimeloyl-D-alanyl-D-alanine | cytosol_0 | 2.7.8.13 | kb|g.575.peg.1423 | -
rxn03408_c0__c0: UDP-N-acetylglucosamine-N-acetylmuramyl-(pentapeptide)pyrophosphoryl-undecaprenol N-acetylglucosamine transferase | UDP-N-acetylglucosamine + Undecaprenyl-diphospho-N-acetylmuramoyl-L-alanyl-D-glutamyl-meso-2-6-diaminopimeloyl-D-alanyl-D-alanine -> Undecaprenyl-diphospho-N-acetylmuramoyl--N-acetylglucosamine-L-ala-D-glu-meso-2-6-diaminopimeloyl-D-ala-D-ala + UDP | cytosol_0 | 2.4.1.227 | kb|g.575.peg.403 | -

Genes: kb|g.575.peg.1206, kb|g.575.peg.403, kb|g.575.peg.1423